D-Alanine metabolism in Enterococcus durans
Subsystem of 53345.74 (emmamglass/PATHGENN), a genome-scale metabolic model of Enterococcus durans. It holds 4 reactions and 7 genes.
The model file names no subsystems; reactions are grouped by the subsystem or pathway that their identifiers have in BiGG, VMH, KEGG or MetaCyc, so a group may be only a fragment of its pathway.
Gene identifiers with a prefix, such as rrs:RoseRS_2559, appear to be sequence matches in KEGG and can belong to other species.

1. ALAR (rxn38030_c), EC 5.1.1.1
   L-Alanine ⇌ D-Alanine  (cytosol)
   Genes: rrs:RoseRS_2559 or edu:LIU_00335

2. D-Alanine Aminotransferase (rxn27774_c), EC 2.6.1.21
   D-Alanine + 2-Oxoglutarate ⇌ D-Glutamate + Pyruvate  (cytosol)
   Genes: edu:LIU_07270

3. D-Alanine:poly(ribitol phosphate) ligase (AMP-forming) (rxn06227_c), EC 6.1.1.13
   (Ribitol phosphate)n + ATP + D-Alanine ⇌ O-D-Alanyl-poly(ribitol phosphate) + PPi + AMP + H+  (cytosol)
   Genes: edu:LIU_05010 or edu:LIU_05000

4. ALAALAr (rxn38070_c), EC 6.3.2.4
   ATP + 2 D-Alanine → ADP + Phosphate + H+ + Ala-Ala  (cytosol)
   Genes: emt:CPZ25_010890 or edu:LIU_00355